Xenobiotic tolerance in an organism or community that the file does not name
Subsystem of SRR9219822.asm1 (Gibbons-Lab/2021_microbiome_course_data), a genome-scale metabolic model of an organism or community that the file does not name. It holds 11 reactions and 4 genes.
The model file names no subsystems; reactions are grouped by the subsystem or pathway that their identifiers have in BiGG, VMH, KEGG or MetaCyc, so a group may be only a fragment of its pathway.

- H+ + 2 Nicotinamide adenine dinucleotide phosphate - reduced + 2 4 6 Trinitrotoluene => 4 Hydroxylamino 2 6 dinitrotoluene + H2O + 2 Nicotinamide adenine dinucleotide phosphate in the cytosol. TNT nitroreductase 4 Hydroxylamino 2 6 dinitrotoluene, encoded by k141_239_45.
- 4 Hydroxylamino 2 6 dinitrotoluene + 2 4 6 trinitrotoluene Meisenheimer dihydride complex => N N bis 3 5 dinitrotolyl amine + H2O + Nitrite in the cytosol. 2 4 6 dinitrotoluene meisenheimer dihydrideTNT derived hydroxylamines condensation, spontaneous (no gene).
- N N bis 3 5 dinitrotolyl amine [cytosol] + H+ [periplasm] => N N bis 3 5 dinitrotolyl amine [extracellular space] + H+ [cytosol]. N N bis 3 5 dinitrotolyl  amine extrusion pump, encoded by k141_170_18 and k141_286_18.
- H+ + 2 Nicotinamide adenine dinucleotide - reduced + 2 4 6 Trinitrotoluene => 4 Hydroxylamino 2 6 dinitrotoluene + H2O + 2 Nicotinamide adenine dinucleotide in the cytosol. TNT nitroreductase 4 Hydroxylamino 2 6 dinitrotoluene, encoded by k141_180_19 or k141_239_45.
- H+ + 2 Nicotinamide adenine dinucleotide phosphate - reduced + 2 4 6 Trinitrotoluene => 2 Hydroxylamino 4 6 dinitrotoluene + H2O + 2 Nicotinamide adenine dinucleotide phosphate in the cytosol. TNT nitroreductase 2 Hydroxylamino 4 6 dinitrotoluene, encoded by k141_239_45.
- 2 Hydroxylamino 4 6 dinitrotoluene + 2 4 6 trinitrotoluene Meisenheimer dihydride complex => N 2 methyl 3 5 dinitrophenyl 4 methyl 3 5 dinitroaniline + H2O + Nitrite in the cytosol. 2 4 6 dinitrotoluene meisenheimer dihydrideTNT derived hydroxylamines condensation, spontaneous (no gene).
- N 2 methyl 3 5 dinitrophenyl 4 methyl 3 5 dinitroaniline [cytosol] + H+ [periplasm] => N 2 methyl 3 5 dinitrophenyl 4 methyl 3 5 dinitroaniline [extracellular space] + H+ [cytosol]. N  2 methyl 3 5 dinitrophenyl  4 methyl 3 5 dinitroaniline extrusion pump, encoded by k141_170_18 and k141_286_18.
- H+ + 2 Nicotinamide adenine dinucleotide - reduced + 2 4 6 Trinitrotoluene => 2 Hydroxylamino 4 6 dinitrotoluene + H2O + 2 Nicotinamide adenine dinucleotide in the cytosol. TNT nitroreductase 2 Hydroxylamino 4 6 dinitrotoluene, encoded by k141_239_45.
- H+ + Nicotinamide adenine dinucleotide phosphate - reduced + 2 2 4 6 Trinitrotoluene => Nicotinamide adenine dinucleotide phosphate + 2 2 4 6 Trinitrotoluene Meisenheimer monohydride complex in the cytosol. TNT nitroreductase Meisenheimer monohydride complex forming, encoded by k141_239_45.
- H+ + Nicotinamide adenine dinucleotide phosphate - reduced + 2 2 4 6 Trinitrotoluene Meisenheimer monohydride complex => Nicotinamide adenine dinucleotide phosphate + 2 2 4 6 trinitrotoluene Meisenheimer dihydride complex in the cytosol. TNT nitroreductase Meisenheimer dihydride complex forming, encoded by k141_239_45.
- H+ [periplasm] + 2 4 6 Trinitrotoluene [cytosol] => H+ [cytosol] + 2 4 6 Trinitrotoluene [extracellular space]. 2 4 6 trinitrotoluene extrusion pump, encoded by k141_170_18 and k141_286_18.

Genes: k141_170_18, k141_286_18, k141_239_45, k141_180_19